Organism: Plesiomonas shigelloides 302-73
Category: Metabolite Pathway / Metabolic
Propagated by homology from SMP0002093

Summary
NAD kinase is required for converting NAD to NADP in various organisms such as groups of archaea, eubacteria and eukaryotes. For example, NAD kinase has shown its important role for the growth in Salmonella enterica and the importance in E.coli. NADP can be converted back to NAD via facilitation of alkaline phosphatase with water (hydroxylation).

Pathway: NAD Phosphorylation and Dephosphorylation (SMP0357405)